A KEGG organism pathway
Organism: Fusobacterium animalis 7_1 (Prokaryotes > Bacteria > Fusobacteriota > Fusobacterium)
Projected from a reference pathway through KEGG orthologs, so not all of it need apply to this organism.

## Reaction sequence 1 (genes listed for only part of it)
1. alpha-D-Glucose => alpha-D-Glucose 6-phosphate. ATP + alpha-D-Glucose <=> ADP + alpha-D-Glucose 6-phosphate (R01786, EC 2.7.1.2). Catalysed by glucokinase: FSDG_00826.
2. alpha-D-Glucose 6-phosphate <=> D-Fructose 6-phosphate (R13199, EC 5.3.1.9). Catalysed by glucose-6-phosphate isomerase: FSDG_02153.
3. D-Fructose 6-phosphate => D-Fructose 1,6-bisphosphate. ATP + D-Fructose 6-phosphate <=> ADP + D-Fructose 1,6-bisphosphate (R00756, EC 2.7.1.11). Catalysed by 6-phosphofructokinase 1: FSDG_01784.
4. D-Fructose 1,6-bisphosphate <=> Glycerone phosphate + D-Glyceraldehyde 3-phosphate (R01068, EC 4.1.2.13). Catalysed by fructose-bisphosphate aldolase, class I: FSDG_00042.
5. Glycerone phosphate <=> D-Glyceraldehyde 3-phosphate. D-Glyceraldehyde 3-phosphate <=> Glycerone phosphate (R01015, EC 5.3.1.1). Catalysed by triosephosphate isomerase (TIM): FSDG_01353.
6. D-Glyceraldehyde 3-phosphate <=> 3-Phospho-D-glyceroyl phosphate. D-Glyceraldehyde 3-phosphate + Orthophosphate + NAD+ <=> 3-Phospho-D-glyceroyl phosphate + NADH + H+ (R01061, EC 1.2.1.12). Catalysed by glyceraldehyde 3-phosphate dehydrogenase (phosphorylating): FSDG_00693.
7. 3-Phospho-D-glyceroyl phosphate <=> 3-Phospho-D-glycerate. ATP + 3-Phospho-D-glycerate <=> ADP + 3-Phospho-D-glyceroyl phosphate (R01512, EC 2.7.2.3). Catalysed by phosphoglycerate kinase: FSDG_00694.
8. 3-Phospho-D-glycerate <=> 2-Phospho-D-glycerate. 2-Phospho-D-glycerate <=> 3-Phospho-D-glycerate (R01518, EC 5.4.2.11). Catalysed by 2,3-bisphosphoglycerate-dependent phosphoglycerate mutase: FSDG_00319.
9. 2-Phospho-D-glycerate <=> Phosphoenolpyruvate. Reaction R00658. No gene is listed for this step.
10. Phosphoenolpyruvate => Pyruvate. ATP + Pyruvate <=> ADP + Phosphoenolpyruvate (R00200, EC 2.7.1.40). Catalysed by pyruvate kinase: FSDG_01440.

## Reaction sequence 2
1. Acetyl-CoA <=> Acetyl phosphate. Acetyl-CoA + Orthophosphate <=> CoA + Acetyl phosphate (R00230, EC 2.3.1.8). Catalysed by phosphate acetyltransferase: FSDG_00803; putative phosphotransacetylase: FSDG_02012.
2. Acetyl phosphate <=> Acetate. ATP + Acetate <=> ADP + Acetyl phosphate (R00315, EC 2.7.2.1). Catalysed by acetate kinase: FSDG_00804.

## Reaction sequence 3 (genes listed for only part of it)
1. CO2 + D-Ribulose 1,5-bisphosphate => 3-Phospho-D-glycerate. Reaction R00024. No gene is listed for this step.
2. 3-Phospho-D-glycerate <=> 3-Phospho-D-glyceroyl phosphate. Reaction R01512 (FSDG_00694), as in step 7 of reaction sequence 1.
3. 3-Phospho-D-glyceroyl phosphate <=> D-Glyceraldehyde 3-phosphate. Reaction R01061 (FSDG_00693), as in step 6 of reaction sequence 1.
4. D-Glyceraldehyde 3-phosphate <=> Glycerone phosphate. Reaction R01015 (FSDG_01353), as in step 5 of reaction sequence 1.
5. D-Glyceraldehyde 3-phosphate + Glycerone phosphate <=> D-Fructose 1,6-bisphosphate. Reaction R01068 (FSDG_00042), as in step 4 of reaction sequence 1.
6. D-Fructose 1,6-bisphosphate => D-Fructose 6-phosphate. D-Fructose 1,6-bisphosphate + H2O <=> D-Fructose 6-phosphate + Orthophosphate (R00762, EC 3.1.3.11). Catalysed by fructose-1,6-bisphosphatase II: FSDG_00606.
7. D-Fructose 6-phosphate + D-Glyceraldehyde 3-phosphate <=> D-Erythrose 4-phosphate + D-Xylulose 5-phosphate (R01067, EC 2.2.1.1). Catalysed by transketolase: FSDG_00019, FSDG_00020.
8. D-Erythrose 4-phosphate + Glycerone phosphate => Sedoheptulose 1,7-bisphosphate. Sedoheptulose 1,7-bisphosphate <=> Glycerone phosphate + D-Erythrose 4-phosphate (R01829, EC 4.1.2.13). Catalysed by fructose-bisphosphate aldolase, class I: FSDG_00042.
9. From the product of step 7: D-Erythrose 4-phosphate + D-Fructose 6-phosphate <=> Sedoheptulose 7-phosphate + D-Glyceraldehyde 3-phosphate. Reaction R08575. No gene is listed for this step.
10. From the product of step 8: Sedoheptulose 1,7-bisphosphate => Sedoheptulose 7-phosphate. Reaction R01845. No gene is listed for this step.
11. Sedoheptulose 7-phosphate + D-Glyceraldehyde 3-phosphate <=> D-Ribose 5-phosphate + D-Xylulose 5-phosphate (R01641, EC 2.2.1.1). Catalysed by transketolase: FSDG_00019, FSDG_00020.
12. D-Ribose 5-phosphate <=> D-Ribulose 5-phosphate (R01056, EC 5.3.1.6). Catalysed by ribose 5-phosphate isomerase B: FSDG_01957.
13. From the product of step 11: D-Xylulose 5-phosphate <=> D-Ribulose 5-phosphate. D-Ribulose 5-phosphate <=> D-Xylulose 5-phosphate (R01529, EC 5.1.3.1). Catalysed by ribulose-phosphate 3-epimerase: FSDG_00726.
14. D-Ribulose 5-phosphate => D-Ribulose 1,5-bisphosphate. Reaction R01523. No gene is listed for this step.

## Further reactions
  Acetyl-CoA => Malonyl-CoA. ATP + Acetyl-CoA + HCO3- <=> ADP + Orthophosphate + Malonyl-CoA (R00742, EC 6.4.1.2). Catalysed by acetyl-CoA carboxylase carboxyl transferase subunit alpha: FSDG_01783; acetyl-CoA carboxylase carboxyl transferase subunit beta: FSDG_01782.
  Crotonoyl-CoA <=> (S)-3-Hydroxybutanoyl-CoA. (S)-3-Hydroxybutanoyl-CoA <=> Crotonoyl-CoA + H2O (R03026, EC 4.2.1.150). Catalysed by short-chain-enoyl-CoA hydratase: FSDG_00444.
  Acetoacetyl-CoA <=> Acetyl-CoA. 2 Acetyl-CoA <=> CoA + Acetoacetyl-CoA (R00238, EC 2.3.1.9). Catalysed by acetyl-CoA C-acetyltransferase: FSDG_01047.
  Acetyl-CoA <=> Pyruvate. 2 Reduced ferredoxin + Acetyl-CoA + CO2 + 2 H+ <=> 2 Oxidized ferredoxin + Pyruvate + CoA (R01196, EC 1.2.7.1). Catalysed by pyruvate-ferredoxin/flavodoxin oxidoreductase: FSDG_00805, FSDG_01305.
  (R)-3-Hydroxybutanoyl-CoA <=> Crotonoyl-CoA. (R)-3-Hydroxybutanoyl-CoA <=> Crotonoyl-CoA + H2O (R03027, EC 4.2.1.55). Catalysed by 3-hydroxybutyryl-CoA dehydratase: FSDG_00309.
  Acetyl-CoA <=> Pyruvate. Pyruvate + CoA + Oxidized flavodoxin <=> Acetyl-CoA + CO2 + Reduced flavodoxin (R10866, EC 1.2.8.1). Catalysed by pyruvate-ferredoxin/flavodoxin oxidoreductase: FSDG_00805, FSDG_01305.
  Pyruvate => Phosphoenolpyruvate. ATP + Pyruvate + Orthophosphate <=> AMP + Phosphoenolpyruvate + Diphosphate (R00206, EC 2.7.9.1). Catalysed by pyruvate, orthophosphate dikinase: FSDG_00403.
  D-Glucono-1,5-lactone 6-phosphate => 6-Phospho-D-gluconate. D-Glucono-1,5-lactone 6-phosphate + H2O <=> 6-Phospho-D-gluconate (R02035, EC 3.1.1.31). Catalysed by 6-phosphogluconolactonase: FSDG_00809.
  Formate + Tetrahydrofolate => 10-Formyltetrahydrofolate. Tetrahydrofolate + Formate + ATP <=> ADP + Orthophosphate + 10-Formyltetrahydrofolate (R00943, EC 6.3.4.3). Catalysed by formate--tetrahydrofolate ligase: FSDG_02179.
  10-Formyltetrahydrofolate => 5,10-Methenyltetrahydrofolate. 5,10-Methenyltetrahydrofolate + H2O <=> 10-Formyltetrahydrofolate + H+ (R01655, EC 3.5.4.9). Catalysed by methylenetetrahydrofolate dehydrogenase (NADP+) / methenyltetrahydrofolate cyclohydrolase: FSDG_01731; methenyltetrahydrofolate cyclohydrolase: FSDG_00335.
  5,10-Methenyltetrahydrofolate => 5,10-Methylenetetrahydrofolate. 5,10-Methylenetetrahydrofolate + NADP+ <=> 5,10-Methenyltetrahydrofolate + NADPH (R01220, EC 1.5.1.5). Catalysed by methylenetetrahydrofolate dehydrogenase (NADP+) / methenyltetrahydrofolate cyclohydrolase: FSDG_01731.
  5,10-Methylenetetrahydrofolate => 5-Methyltetrahydrofolate. 5-Methyltetrahydrofolate + NAD+ <=> 5,10-Methylenetetrahydrofolate + NADH + H+ (R07168, EC 1.5.1.54). Catalysed by methylenetetrahydrofolate reductase (NADH): FSDG_02059.
  Propanoyl-CoA => Propenoyl-CoA. Electron-transferring flavoprotein + Propanoyl-CoA <=> Reduced electron-transferring flavoprotein + Propenoyl-CoA (R04432, EC 1.3.8.1). Catalysed by butyryl-CoA dehydrogenase: FSDG_00392.
  Oxaloacetate => Phosphoenolpyruvate. ATP + Oxaloacetate <=> ADP + Phosphoenolpyruvate + CO2 (R00341, EC 4.1.1.49). Catalysed by phosphoenolpyruvate carboxykinase (ATP): FSDG_00811.
  O-Acetyl-L-serine + Hydrogen sulfide => L-Cysteine. O-Acetyl-L-serine + Hydrogen sulfide <=> L-Cysteine + Acetate (R00897, EC 2.5.1.47). Catalysed by cysteine synthase: FSDG_00241, FSDG_00907.
  D-Ribose 5-phosphate <=> 5-Phospho-alpha-D-ribose 1-diphosphate. ATP + D-Ribose 5-phosphate <=> AMP + 5-Phospho-alpha-D-ribose 1-diphosphate (R01049, EC 2.7.6.1). Catalysed by ribose-phosphate pyrophosphokinase: FSDG_01519.
  L-Glutamate => L-threo-3-Methylaspartate. L-threo-3-Methylaspartate <=> L-Glutamate (R00262, EC 5.4.99.1). Catalysed by methylaspartate mutase sigma subunit: FSDG_01988; methylaspartate mutase epsilon subunit: FSDG_01986.
  4-Hydroxybutanoic acid <=> 4-Hydroxybutyryl-CoA. 4-Hydroxybutanoic acid + Acetyl-CoA <=> 4-Hydroxybutyryl-CoA + Acetate (R05336, EC 2.8.3.-). Catalysed by 4-hydroxybutyrate CoA-transferase: FSDG_00673.
  Butanoyl-CoA => Crotonoyl-CoA. Butanoyl-CoA + FAD <=> FADH2 + Crotonoyl-CoA (R01175, EC 1.3.8.1). Catalysed by butyryl-CoA dehydrogenase: FSDG_00392.
  (S)-3-Hydroxybutanoyl-CoA <=> Acetoacetyl-CoA. (S)-3-Hydroxybutanoyl-CoA + NADP+ <=> Acetoacetyl-CoA + NADPH + H+ (R01976, EC 1.1.1.157). Catalysed by 3-hydroxybutyryl-CoA dehydrogenase: FSDG_00445.
  alpha-D-Glucose 6-phosphate <=> beta-D-Fructose 6-phosphate (R02740, EC 5.3.1.9). Catalysed by glucose-6-phosphate isomerase: FSDG_02153.
  L-Serine => Ammonia + Pyruvate. L-Serine <=> Pyruvate + Ammonia (R00220, EC 4.3.1.17, 4.3.1.19). Catalysed by L-serine dehydratase: FSDG_00844; threonine dehydratase: FSDG_01301.

This pathway is Carbon metabolism - Fusobacterium animalis 7_1.
KEGG pathway fne01200
Class: Pathway map

Carbon metabolism is the most basic aspect of life. This map presents an overall view of central carbon metabolism, where the number of carbons is shown for each compound denoted by a circle, excluding a cofactor (CoA, CoM, THF, or THMPT) that is replaced by an asterisk. The map contains carbon utilization pathways of glycolysis (map00010), pentose phosphate pathway (map00030), and citrate cycle (map00020), and six known carbon fixation pathways (map00710 and map00720) as well as some pathways of methane metabolism (map00680). The six carbon fixation pathways are: (1) reductive pentose phosphate cycle (Calvin cycle) in plants and cyanobacteria that perform oxygenic photosynthesis, (2) reductive citrate cycle in photosynthetic green sulfur bacteria and some chemolithoautotrophs, (3) 3-hydroxypropionate bi-cycle in photosynthetic green nonsulfur bacteria, two variants of 4-hydroxybutyrate pathways in Crenarchaeota called (4) hydroxypropionate-hydroxybutyrate cycle and (5) dicarboxylate-hydroxybutyrate cycle, and (6) reductive acetyl-CoA pathway in methanogenic bacteria.

## Modules complete in this genome
  PRPP biosynthesis, ribose-5P => PRPP (M00005)
  Glycolysis (Embden-Meyerhof pathway), glucose => pyruvate (M00001)
  Phosphate acetyltransferase-acetate kinase pathway, acetyl-CoA => acetate (M00579)
  Pyruvate oxidation, pyruvate => acetyl-CoA (M00307)
